Model Exported from COBRA Toolbox (gksuraishkumar/SPUM): Energy metabolism (part 3 of 6)
Organism: an organism or community that the file does not name
1139 reactions and 797 genes.

reaction | equation | compartment | EC | gene rule | PMID
purine-nucleoside phosphorylase | Orthophosphate + Deoxyinosine <=> 2-Deoxy-D-ribose1-phosphate + Hypoxanthine | cytoplasm | 2.4.2.1 | COBRAProtein550 or COBRAProtein549 | -
purine-nucleoside phosphorylase | Orthophosphate + Deoxyguanosine <=> 2-Deoxy-D-ribose1-phosphate + Guanine | cytoplasm | 2.4.2.1 | COBRAProtein550 or COBRAProtein549 | -
purine-nucleoside phosphorylase | Orthophosphate + Deoxyuridine <=> 2-Deoxy-D-ribose1-phosphate + Uracil | cytoplasm | 2.4.2.1 | COBRAProtein550 or COBRAProtein549 | -
Uracil ion-coupled transport | H+_e [extracellular] + Uracil_e [extracellular] <=> H+ [cytoplasm] + Uracil [cytoplasm] | several | - | COBRAProtein976 or COBRAProtein889 or COBRAProtein890 or COBRAProtein975 or COBRAProtein977 or COBRAProtein978 or COBRAProtein979 or COBRAProtein982 or COBRAProtein980 or COBRAProtein981 or COBRAProtein983 or COBRAProtein984 | -
adenine phosphoribosyltransferase/hypoxanthine phosphoribosyltransferase/xanthine phosphoribosyltransferase | 5-Phospho-alpha-D-ribose1-diphosphate + Guanine <=> Diphosphate + GMP | cytoplasm | 2.4.2.7, 2.4.2.8, 2.4.2.22 | - | -
guanylate kinase | ATP + GMP <=> ADP + GDP | cytoplasm | 2.7.4.8 | COBRAProtein679 | -
purine-nucleoside phosphorylase | D-Ribose1-phosphate + Guanine <=> Orthophosphate + Guanosine | cytoplasm | 2.4.2.1 | COBRAProtein550 or COBRAProtein549 | -
transport guanosine | Guanosine [extracellular] <=> Guanosine [cytoplasm] | several | - | COBRAProtein987 or COBRAProtein986 or COBRAProtein985 | -
guanine transport in via proton symport | H+_e [extracellular] + Guanine [extracellular] <=> H+ [cytoplasm] + Guanine [cytoplasm] | several | - | COBRAProtein987 or COBRAProtein986 or COBRAProtein985 | -
hypoxanthine phosphoribosyltransferase | 5-Phospho-alpha-D-ribose1-diphosphate + Hypoxanthine <=> Diphosphate + IMP | cytoplasm | 2.4.2.8 | COBRAProtein672 | -
phosphoribosylaminoimidazolecarboxamide formyltransferase / IMP cyclohydrolase | 1-(5-Phosphoribosyl)-5-formamido-4-imidazolecarboxamide <=> H2O + IMP | cytoplasm | 3.5.4.10 | COBRAProtein669 | -
IMP dehydrogenase (guaB) | NAD+ + H2O + IMP => NADH + H+ + Xanthosine5-phosphate | cytoplasm | 1.1.1.205 | COBRAProtein670 | -
xanthosine-5'-phosphate:ammonia ligase (AMP-forming) | Ammonia + ATP + Xanthosine5-phosphate => 2 H+ + AMP + Diphosphate + GMP | cytoplasm | 6.3.5.2 | COBRAProtein671 | -
Xanthosine-5'-phosphate:L-glutamine amido-ligase (AMP-forming) | H2O + ATP + L-Glutamine + Xanthosine5-phosphate => 2 H+ + AMP + Diphosphate + L-Glutamate + GMP | cytoplasm | 6.3.5.2 | COBRAProtein671 | -
aminopeptidase | H2O + gly-glu-L <=> L-Glutamate + Glycine | cytoplasm | 3.4.11.18 | COBRAProtein218 or COBRAProtein215 or COBRAProtein216 or COBRAProtein217 | -
glutamate racemase | L-Glutamate <=> D-Glutamate | cytoplasm | 5.1.1.3 | COBRAProtein457 | -
nondiscriminating glutamyl-tRNA synthetase | ATP + L-Glutamate + tRNA(Glu) => AMP + Diphosphate + L-Glutamyl-tRNA(Glu) | cytoplasm | 6.1.1.24 | COBRAProtein601 | -
glutamyl-tRNA reductase | H+ + NADPH + L-Glutamyl-tRNA(Glu) => NADP+ + tRNA(Glu) + (S)-4-Amino-5-oxopentanoate | cytoplasm | 1.2.1.70 | COBRAProtein602 | -
glutamate-1-semialdehyde 2,1-aminomutase | (S)-4-Amino-5-oxopentanoate => 5-Aminolevulinate | cytoplasm | 5.4.3.8 | COBRAProtein604 or COBRAProtein603 | -
5-Aminolevulinate hydro-lyase(adding 5-aminolevulinate|porphobilinogen synthase | 2 5-Aminolevulinate => 2 H2O + H+ + Porphobilinogen | cytoplasm | 4.2.1.24 | COBRAProtein605 | -
hydroxymethylbilane synthase | H2O + 4 Porphobilinogen => 4 Ammonia + Hydroxymethylbilane | cytoplasm | 2.5.1.61 | COBRAProtein606 | -
uroporphyrinogen-III synthase | Hydroxymethylbilane => H2O + UroporphyrinogenIII | cytoplasm | 4.2.1.75 | COBRAProtein609 or COBRAProtein608 | -
uroporphyrinogen decarboxylase | 4 H+ + UroporphyrinogenIII => 4 CO2 + CoproporphyrinogenIII | cytoplasm | 4.1.1.37 | COBRAProtein607 | -
coproporphyrinogen III oxidase (coproporphyrin-forming) | 3 O2 + CoproporphyrinogenIII => 3 H2O2 + CoproporphyrinIII | cytoplasm | 1.3.3.15 | COBRAProtein611 or COBRAProtein1055 | -
coproporphyrin ferrochelatase | Fe2+ + CoproporphyrinIII => 2 H+ + Fe-coproporphyrinIII | cytoplasm | 4.99.1.9 | COBRAProtein615 | -
5-oxo-L-proline amidohydrolase (ATP-hydrolysing) | 2 H2O + ATP + 5-Oxoproline <=> L-Glutamate + ADP + Orthophosphate | cytoplasm | 3.5.2.9 | COBRAProtein1112 | -
glycine oxidase | H2O + O2 + Glycine => Ammonia + H2O2 + Glyoxylate | cytoplasm | 1.4.3.19 | COBRAProtein206 | -
glyoxylate reductase | NADH + H+ + Glyoxylate <=> NAD+ + Glycolate | cytoplasm | 1.1.1.26 | COBRAProtein417 | -
glycolate oxidase (glcD) | O2 + Glycolate => H2O2 + Glyoxylate | cytoplasm | 1.1.3.15 | COBRAProtein380 or COBRAProtein378 or (COBRAProtein376 and COBRAProtein377) or COBRAProtein379 | -
glyoxalate carboligase | H+ + 2 Glyoxylate => CO2 + 2-Hydroxy-3-oxopropanoate | cytoplasm | 4.1.1.47 | - | -
2-hydroxy-3-oxopropionate reductase | NAD+ + D-Glycerate <=> NADH + H+ + 2-Hydroxy-3-oxopropanoate | cytoplasm | 1.1.1.60 | COBRAProtein407 | -
aminopeptidase | H2O + gly-asn-L <=> L-Asparagine + Glycine | cytoplasm | 3.4.11.18 | COBRAProtein219 or COBRAProtein218 or COBRAProtein215 or COBRAProtein216 or COBRAProtein217 | -
L-asparaginase (ansA, ansB) | H2O + L-Asparagine => Ammonia + L-Aspartate | cytoplasm | 3.5.1.1 | COBRAProtein9 or COBRAProtein8 or COBRAProtein7 | -
aspartate ammonia-lyase (aspA) | L-Aspartate => Ammonia + Fumarate | cytoplasm | 4.3.1.1 | COBRAProtein3 or COBRAProtein4 | -
dihydroorotate oxidase | Fumarate + (S)-Dihydroorotate <=> Succinate + Orotate | cytoplasm | 1.3.1.14 | COBRAProtein701 and COBRAProtein702 | -
orotate phosphoribosyltransferase | 5-Phospho-alpha-D-ribose1-diphosphate + Orotate <=> Diphosphate + Orotidine5-phosphate | cytoplasm | 2.4.2.10 | COBRAProtein703 | -
orotidine-5'-phosphate decarboxylase | H+ + Orotidine5-phosphate => CO2 + UDP-N-acetylmuramoyl-L-alanyl-D-glutamyl-meso-2,6-diaminopimeloyl-D-alanyl-D-alanine | cytoplasm | 4.1.1.23 | COBRAProtein704 | -
succinyl-CoA synthetase | ATP + Succinate + CoA <=> ADP + Orthophosphate + Succinyl-CoA | cytoplasm | 6.2.1.5 | COBRAProtein277 and COBRAProtein276 | 25885, 2450541, 9741972, 15927046
homoserine O-succinyltransferase | L-Homoserine + Succinyl-CoA => CoA + O-Succinyl-L-homoserine | cytoplasm | 2.3.1.46 | COBRAProtein69 | -
cystathionine gamma-synthase (metB) | L-Cysteine + O-Succinyl-L-homoserine => H+ + Succinate + Cystathionine | cytoplasm | 2.5.1.48 | COBRAProtein71 or COBRAProtein70 | -
L-cystathionine lysteine-lyase | H2O + Cystathionine => Ammonia + 2-Oxobutanoate + L-Cysteine | cytoplasm | 4.4.1.1 | COBRAProtein214 | -
cystathionine beta-lyase (metC) | H2O + L-Cysteine => Pyruvate + Ammonia + Hydrogensulfide | cytoplasm | 4.4.1.8 | COBRAProtein65 or COBRAProtein64 | -
cystathionine gamma-synthase (metB) | Hydrogensulfide + O-Succinyl-L-homoserine => H+ + Succinate + L-Homocysteine | cytoplasm | 2.5.1.48 | COBRAProtein71 or COBRAProtein70 | -
5-methyltetrahydrofolate-homocysteine methyltransferase | L-Homocysteine + 5-Methyltetrahydrofolate => Tetrahydrofolate + L-Methionine | cytoplasm | 2.1.1.13 | COBRAProtein230 | -
L-methionine methanethiol-lyase (deaminating;2-oxobutanoate-forming) | H2O + L-Methionine => Ammonia + 2-Oxobutanoate + Methanethiol | cytoplasm | 4.4.1.11 | COBRAProtein92 | -
methionine-gamma-lyase | H2O + selenomethionine <=> Ammonia + 2-Oxobutanoate + Methylselenol | cytoplasm | 4.4.1.11 | COBRAProtein92 | -
homocysteine gamma-lyase | Ammonia + 2-Oxobutanoate + Hydrogensulfide => H2O + L-Homocysteine | cytoplasm | 4.4.1.2 | COBRAProtein214 | -
L-methionine R-oxide reductase (trdrd) | H2O + L-Methionine + thioredoxindisulfide <=> thioredoxindithiol + L-methionineS-oxide | cytoplasm | 1.8.4.14 | COBRAProtein208 | -
cystathionine gamma-synthase (metB) | Thiosulfate + thioredoxindithiol + O-Acetyl-L-homoserine => H+ + L-Homocysteine + Acetate + Sulfite + thioredoxindisulfide | cytoplasm | 2.5.1.48, 2.5.1.49 | COBRAProtein71 or COBRAProtein70 or COBRAProtein223 | -
sulfite reductase (NADPH) | 4 H+ + 3 NADPH + Sulfite => 3 H2O + 3 NADP+ + Hydrogensulfide | cytoplasm | 1.8.1.2 | COBRAProtein456 and COBRAProtein455 | -
palmitoyl-cardiolipin synthase | 2 Phosphatidylglycerol dihexadecanoyl <=> Sulfite + Palmitoylcardiolipin (B. subtilis) | cytoplasm | 2.7.8.0 | COBRAProtein506 or COBRAProtein505 or COBRAProtein504 or COBRAProtein503 | -
myristoyl-cardiolipin synthase | 2 Phosphatidylglycerol ditetradecanoyl <=> Sulfite + Myristoylcardiolipin (B. subtilis) | cytoplasm | 2.7.8.0 | COBRAProtein506 or COBRAProtein505 or COBRAProtein504 or COBRAProtein503 | -
isoheptadecanoyl-cardiolipin synthase | 2 Diisoheptadecanoylphosphatidylglycerol <=> Sulfite + Isoheptadecanoylcardiolipin (B. subtilis) | cytoplasm | 2.7.8.0 | COBRAProtein506 or COBRAProtein505 or COBRAProtein504 or COBRAProtein503 | -
anteisoheptadecanoyl-cardiolipin synthase | 2 Dianteisoheptadecanoylphosphatidylglycerol <=> Sulfite + Anteisoheptadecanoylcardiolipin (B. subtilis) | cytoplasm | 2.7.8.0 | COBRAProtein506 or COBRAProtein505 or COBRAProtein504 or COBRAProtein503 | -
anteisopentadecanoyl-cardiolipin synthase | 2 Diisopentadecanoylphosphatidylglycerol <=> Sulfite + Isopentadecanoylcardiolipin (B. subtilis) | cytoplasm | 2.7.8.0 | COBRAProtein506 or COBRAProtein505 or COBRAProtein504 or COBRAProtein503 | -
isohexadecanoyl-cardiolipin synthase | 2 Dianteisopentadecanoylphosphatidylglycerol <=> Sulfite + Anteisopentadecanoylcardiolipin (B. subtilis) | cytoplasm | 2.7.8.0 | COBRAProtein506 or COBRAProtein505 or COBRAProtein504 or COBRAProtein503 | -
diacylglycerol kinase (n-C14:0) | 2 Diisohexadecanoylphosphatidylglycerol <=> Sulfite + Isohexadecanoylcardiolipin (B. subtilis) | cytoplasm | 2.7.1.107 | COBRAProtein501 | -
isohexadecanoyl-cardiolipin synthase | 2 Diisohexadecanoylphosphatidylglycerol <=> Glycerol + Isohexadecanoylcardiolipin (B. subtilis) | cytoplasm | 2.7.8.0 | COBRAProtein506 or COBRAProtein505 or COBRAProtein504 or COBRAProtein503 | -
alpha-galactosidase | H2O + 3-beta-D-Galactosyl-sn-glycerol <=> D-Galactose + Glycerol | cytoplasm | 3.2.1.22 | COBRAProtein333 or COBRAProtein332 | -
alpha-galactosidase | H2O + Stachyose <=> D-Galactose + Raffinose | cytoplasm | 3.2.1.22 | COBRAProtein333 or COBRAProtein332 | -
alpha-galactosidase | H2O + Melibiitol <=> D-Galactose + D-Sorbitol | cytoplasm | 3.2.1.22 | COBRAProtein333 or COBRAProtein332 | -
alpha-galactosidase | H2O + Epimelibiose <=> D-Galactose + D-Mannose | cytoplasm | 3.2.1.22 | COBRAProtein333 or COBRAProtein332 | -
alpha-galactosidase | H2O + alpha-D-galactosyl-(1->3)-1D-myo-inositol <=> D-Galactose + myo-Inositol | cytoplasm | 3.2.1.22 | COBRAProtein333 or COBRAProtein332 | 17086410, 2450541, 9741972
aldose 1-epimerase | D-Galactose <=> alpha-D-Galactose | cytoplasm | 5.1.3.3 | COBRAProtein1077 | -
galactokinase | ATP + alpha-D-Galactose <=> H+ + ADP + alpha-D-Galactose1-phosphate | cytoplasm | 2.7.1.6 | COBRAProtein329 | -
glucokinase | UDP-glucose + alpha-D-Galactose1-phosphate <=> D-Glucose1-phosphate + UDP-D-galactose | cytoplasm | 2.7.7.12 | COBRAProtein330 | -
alpha-D-Glucose 1-phosphate 1,6-phosphomutase | D-Glucose6-phosphate <=> D-Glucose1-phosphate | cytoplasm | 5.4.2.2 | COBRAProtein248 or COBRAProtein247 | -
UTP-glucose-1-phosphate uridylyltransferase (galU) | H+ + D-Glucose1-phosphate + UTP => Diphosphate + UDP-glucose | cytoplasm | 2.7.7.9 | COBRAProtein316 or COBRAProtein315 or COBRAProtein314 | -
UDP-glucose 4-epimerase (galE) | UDP-glucose <=> UDP-D-galactose | cytoplasm | 5.1.3.2 | COBRAProtein331 | -
palmitoyl-UDP-glucosyltransferase (triglucosyl) | UDP-glucose + Diglucosyl-1,2 dipalmitoylglycerol <=> UDP + Triglucosyl-1,2 dipalmitoylglycerol | cytoplasm | 2.4.1.315 | COBRAProtein500 | -
myristoyl-UDP-glucosyltransferase (triglucosyl) | UDP-glucose + Diglucosyl-1,2 dimyristoylglycerol <=> UDP + Triglucosyl-1,2 dimyristoylglycerol | cytoplasm | 2.4.1.315 | COBRAProtein500 | -
stearoyl-UDP-glucosyltransferase (triglucosyl) | UDP-glucose + Diglucosyl-1,2 distearoylglycerol <=> UDP + Triglucosyl-1,2 distearoylglycerol | cytoplasm | 2.4.1.315 | COBRAProtein500 | -
isoheptadecanoyl-UDP-glucosyltransferase (triglucosyl) | UDP-glucose + Diglucosyl-1,2 diisoheptadecanoylglycerol <=> UDP + Triglucosyl-1,2 diisoheptadecanoylglycerol | cytoplasm | 2.4.1.315 | COBRAProtein500 | -
anteisoheptadecanoyl-UDP-glucosyltransferase (triglucosyl) | UDP-glucose + Diglucosyl-1,2 dianteisoheptadecanoylglycerol <=> UDP + Triglucosyl-1,2 dianteisoheptadecanoylglycerol | cytoplasm | 2.4.1.315 | COBRAProtein500 | -
isotetradecanoyl-UDP-glucosyltransferase (triglucosyl) | UDP-glucose + Diglucosyl-1,2 diisotetradecanoylglycerol <=> UDP + Triglucosyl-1,2 diisotetradecanoylglycerol | cytoplasm | 2.4.1.315 | COBRAProtein500 | -
isopentadecanoyl-UDP-glucosyltransferase (triglucosyl) | UDP-glucose + Diglucosyl-1,2 diisopentadecanoylglycerol <=> UDP + Triglucosyl-1,2 diisopentadecanoylglycerol | cytoplasm | 2.4.1.315 | COBRAProtein500 | -
anteisopentadecanoyl-UDP-glucosyltransferase (triglucosyl) | UDP-glucose + Diglucosyl-1,2 dianteisopentadecanoylglycerol <=> UDP + Triglucosyl-1,2 dianteisopentadecanoylglycerol | cytoplasm | 2.4.1.315 | COBRAProtein500 | -
isohexadecanoyl-UDP-glucosyltransferase (triglucosyl) | UDP-glucose + Diglucosyl-1,2 diisohexadecanoylglycerol <=> UDP + Triglucosyl-1,2 diisohexadecanoylglycerol | cytoplasm | 2.4.1.315 | COBRAProtein500 | -
palmitoyl-UDP-glucosyltransferase (monoglucosyl) | UDP-glucose + 1,2-Diacyl-sn-glycerol dihexadecanoyl <=> UDP + Monoglucosyl-1,2 dipalmitoylglycerol | cytoplasm | 2.4.1.315 | COBRAProtein500 | -
palmitoyl-UDP-glucosyltransferase (diglucosyl) | UDP-glucose + Monoglucosyl-1,2 dipalmitoylglycerol <=> Diglucosyl-1,2 dipalmitoylglycerol + UDP | cytoplasm | - | COBRAProtein1100 | -
palmitoyl-lipoteichoic acid synthesis (n=24), linked, unsubstituted | Diglucosyl-1,2 dipalmitoylglycerol + 24 CDP-glycerol <=> 24 CMP + Palmitoyllipoteichoic acid (n=24), linked, unsubstituted | cytoplasm | 2.7.8.33, 2.7.8.35 | COBRAProtein1101 | -
palmitoyl-lipoteichoic acid synthesis (n=24), linked, glucose substituted | 24 UDP-glucose + Palmitoyllipoteichoic acid (n=24), linked, unsubstituted <=> 24 UDP + Palmitoyllipoteichoic acid (n=24), linked, glucose substituted | cytoplasm | 2.4.1.187 | COBRAProtein1091 | -
palmitoyl-lipoteichoic acid synthesis (n=24), linked, N-acetylglucosamine substituted | 24 UDP-N-acetyl-D-glucosamine + Palmitoyllipoteichoic acid (n=24), linked, unsubstituted <=> 24 UDP + Palmitoyllipoteichoic acid (n=24), linked, N-acetyl-D-glucosamine | cytoplasm | 2.7.8.0 | COBRAProtein1099 | -
myristoyl-UDP-glucosyltransferase (monoglucosyl) | UDP-glucose + 1,2-Diacyl-sn-glycerol ditetradecanoyl <=> UDP + Monoglucosyl-1,2 dimyristoylglycerol | cytoplasm | 2.4.1.315 | COBRAProtein500 | -
myristoyl-UDP-glucosyltransferase (diglucosyl) | UDP-glucose + Monoglucosyl-1,2 dimyristoylglycerol <=> UDP + Diglucosyl-1,2 dimyristoylglycerol | cytoplasm | - | COBRAProtein1100 | -
myristoyl-lipoteichoic acid synthesis (n=24), linked, unsubstituted | Diglucosyl-1,2 dimyristoylglycerol + 24 CDP-glycerol <=> 24 CMP + Myristoyllipoteichoic acid (n=24), linked, unsubstituted | cytoplasm | 2.7.8.33, 2.7.8.35 | COBRAProtein1101 | -
myristoyl-lipoteichoic acid synthesis (n=24), linked, glucose substituted | 24 UDP-glucose + Myristoyllipoteichoic acid (n=24), linked, unsubstituted <=> 24 UDP + Myristoyllipoteichoic acid (n=24), linked, glucose substituted | cytoplasm | 2.4.1.187 | COBRAProtein1091 | -
myristoyl-lipoteichoic acid synthesis (n=24), linked, N-acetylglucosamine substituted | 24 UDP-N-acetyl-D-glucosamine + Myristoyllipoteichoic acid (n=24), linked, unsubstituted <=> 24 UDP + Myristoyllipoteichoic acid (n=24), linked, N-acetyl-D-glucosamine | cytoplasm | 2.7.8.0 | COBRAProtein1099 | -
stearoyl-UDP-glucosyltransferase (monoglucosyl) | UDP-glucose + 1,2-Diacyl-sn-glycerol dioctadecanoyl <=> UDP + Monoglucosyl-1,2 distearoylglycerol | cytoplasm | 2.4.1.315 | COBRAProtein500 | -
stearoyl-UDP-glucosyltransferase (diglucosyl) | UDP-glucose + Monoglucosyl-1,2 distearoylglycerol <=> UDP + Diglucosyl-1,2 distearoylglycerol | cytoplasm | - | COBRAProtein1100 | -
stearoyl-lipoteichoic acid synthesis (n=24), linked, unsubstituted | Diglucosyl-1,2 distearoylglycerol + 24 CDP-glycerol <=> 24 CMP + Stearoyllipoteichoic acid (n=24), linked, unsubstituted | cytoplasm | 2.7.8.33, 2.7.8.35 | COBRAProtein1101 | -
stearoyl-lipoteichoic acid synthesis (n=24), linked, glucose substituted | 24 UDP-glucose + Stearoyllipoteichoic acid (n=24), linked, unsubstituted <=> 24 UDP + Stearoyllipoteichoic acid (n=24), linked, glucose substituted | cytoplasm | 2.4.1.187 | COBRAProtein1091 | -
stearoyl-lipoteichoic acid synthesis (n=24), linked, N-acetylglucosamine substituted | 24 UDP-N-acetyl-D-glucosamine + Stearoyllipoteichoic acid (n=24), linked, unsubstituted <=> 24 UDP + Stearoyllipoteichoic acid (n=24), linked, N-acetyl-D-glucosamine | cytoplasm | 2.7.8.0 | COBRAProtein1099 | -
isoheptadecanoyl-UDP-glucosyltransferase (monoglucosyl) | UDP-glucose + 1,2-Diisoheptadecanoyl-sn-glycerol <=> UDP + Monoglucosyl-1,2 diisoheptadecanoylglycerol | cytoplasm | 2.4.1.315 | COBRAProtein500 | -
isoheptadecanoyl-UDP-glucosyltransferase (diglucosyl) | UDP-glucose + Monoglucosyl-1,2 diisoheptadecanoylglycerol <=> UDP + Diglucosyl-1,2 diisoheptadecanoylglycerol | cytoplasm | - | COBRAProtein1100 | -
isoheptadecanoyl-lipoteichoic acid synthesis (n=24), linked, unsubstituted | Diglucosyl-1,2 diisoheptadecanoylglycerol + 24 CDP-glycerol <=> 24 CMP + Isoheptadecanoyllipoteichoic acid (n=24), linked, unsubstituted | cytoplasm | 2.7.8.33, 2.7.8.35 | COBRAProtein1101 | -
isoheptadecanoyl-lipoteichoic acid synthesis (n=24), linked, glucose substituted | 24 UDP-glucose + Isoheptadecanoyllipoteichoic acid (n=24), linked, unsubstituted <=> 24 UDP + Isoheptadecanoyllipoteichoic acid (n=24), linked, glucose substituted | cytoplasm | 2.4.1.187 | COBRAProtein1091 | -
isoheptadecanoyl-lipoteichoic acid synthesis (n=24), linked, N-acetylglucosamine substituted | 24 UDP-N-acetyl-D-glucosamine + Isoheptadecanoyllipoteichoic acid (n=24), linked, unsubstituted <=> 24 UDP + Isoheptadecanoyllipoteichoic acid (n=24), linked, N-acetyl-D-glucosamine | cytoplasm | 2.7.8.0 | COBRAProtein1099 | -
anteisoheptadecanoyl-UDP-glucosyltransferase (monoglucosyl) | UDP-glucose + 1,2-Dianteisoheptadecanoyl-sn-glycerol <=> UDP + Monoglucosyl-1,2 dianteisoheptadecanoylglycerol | cytoplasm | 2.4.1.315 | COBRAProtein500 | -
anteisoheptadecanoyl-UDP-glucosyltransferase (diglucosyl) | UDP-glucose + Monoglucosyl-1,2 dianteisoheptadecanoylglycerol <=> UDP + Diglucosyl-1,2 dianteisoheptadecanoylglycerol | cytoplasm | - | COBRAProtein1100 | -
anteisoheptadecanoyl-lipoteichoic acid synthesis (n=24), linked, unsubstituted | Diglucosyl-1,2 dianteisoheptadecanoylglycerol + 24 CDP-glycerol <=> 24 CMP + Anteisoheptadecanoyllipoteichoic acid (n=24), linked, unsubstituted | cytoplasm | 2.7.8.33, 2.7.8.35 | COBRAProtein1101 | -
anteisoheptadecanoyl-lipoteichoic acid synthesis (n=24), linked, glucose substituted | 24 UDP-glucose + Anteisoheptadecanoyllipoteichoic acid (n=24), linked, unsubstituted <=> 24 UDP + Anteisoheptadecanoyllipoteichoic acid (n=24), linked, glucose substituted | cytoplasm | 2.4.1.187 | COBRAProtein1091 | -
anteisoheptadecanoyl-lipoteichoic acid synthesis (n=24), linked, N-acetylglucosamine substituted | 24 UDP-N-acetyl-D-glucosamine + Anteisoheptadecanoyllipoteichoic acid (n=24), linked, unsubstituted <=> 24 UDP + Anteisoheptadecanoyllipoteichoic acid (n=24), linked, N-acetyl-D-glucosamine | cytoplasm | 2.7.8.0 | COBRAProtein1099 | -
isotetradecanoyl-UDP-glucosyltransferase (monoglucosyl) | UDP-glucose + 1,2-Diisotetradecanoyl-sn-glycerol <=> UDP + Monoglucosyl-1,2 diisotetradecanoylglycerol | cytoplasm | 2.4.1.315 | COBRAProtein500 | -
isotetradecanoyl-UDP-glucosyltransferase (diglucosyl) | UDP-glucose + Monoglucosyl-1,2 diisotetradecanoylglycerol <=> UDP + Diglucosyl-1,2 diisotetradecanoylglycerol | cytoplasm | - | COBRAProtein1100 | -
isotetradecanoyl-lipoteichoic acid synthesis (n=24), linked, unsubstituted | Diglucosyl-1,2 diisotetradecanoylglycerol + 24 CDP-glycerol <=> 24 CMP + Isotetradecanoyllipoteichoic acid (n=24), linked, unsubstituted | cytoplasm | 2.7.8.33, 2.7.8.35 | COBRAProtein1101 | -
isotetradecanoyl-lipoteichoic acid synthesis (n=24), linked, glucose substituted | 24 UDP-glucose + Isotetradecanoyllipoteichoic acid (n=24), linked, unsubstituted <=> 24 UDP + Isotetradecanoyllipoteichoic acid (n=24), linked, glucose substituted | cytoplasm | 2.4.1.187 | COBRAProtein1091 | -
isotetradecanoyl-lipoteichoic acid synthesis (n=24), linked, N-acetylglucosamine substituted | 24 UDP-N-acetyl-D-glucosamine + Isotetradecanoyllipoteichoic acid (n=24), linked, unsubstituted <=> 24 UDP + Isotetradecanoyllipoteichoic acid (n=24), linked, N-acetyl-D-glucosamine | cytoplasm | 2.7.8.0 | COBRAProtein1099 | -
isopentadecanoyl-UDP-glucosyltransferase (monoglucosyl) | UDP-glucose + 1,2-Diisopentadecanoyl-sn-glycerol <=> UDP + Monoglucosyl-1,2 diisopentadecanoylglycerol | cytoplasm | 2.4.1.315 | COBRAProtein500 | -
isopentadecanoyl-UDP-glucosyltransferase (diglucosyl) | UDP-glucose + Monoglucosyl-1,2 diisopentadecanoylglycerol <=> UDP + Diglucosyl-1,2 diisopentadecanoylglycerol | cytoplasm | - | COBRAProtein1100 | -
isopentadecanoyl-lipoteichoic acid synthesis (n=24), linked, unsubstituted | Diglucosyl-1,2 diisopentadecanoylglycerol + 24 CDP-glycerol <=> 24 CMP + Isopentadecanoyllipoteichoic acid (n=24), linked, unsubstituted | cytoplasm | 2.7.8.33, 2.7.8.35 | COBRAProtein1101 | -
isopentadecanoyl-lipoteichoic acid synthesis (n=24), linked, glucose substituted | 24 UDP-glucose + Isopentadecanoyllipoteichoic acid (n=24), linked, unsubstituted <=> 24 UDP + Isopentadecanoyllipoteichoic acid (n=24), linked, glucose substituted | cytoplasm | 2.4.1.187 | COBRAProtein1091 | -
isopentadecanoyl-lipoteichoic acid synthesis (n=24), linked, N-acetylglucosamine substituted | 24 UDP-N-acetyl-D-glucosamine + Isopentadecanoyllipoteichoic acid (n=24), linked, unsubstituted <=> 24 UDP + Isopentadecanoyllipoteichoic acid (n=24), linked, N-acetyl-D-glucosamine | cytoplasm | 2.7.8.0 | COBRAProtein1099 | -
anteisopentadecanoyl-UDP-glucosyltransferase (monoglucosyl) | UDP-glucose + 1,2-Dianteisopentadecanoyl-sn-glycerol <=> UDP + Monoglucosyl-1,2 dianteisopentadecanoylglycerol | cytoplasm | 2.4.1.315 | COBRAProtein500 | -
anteisopentadecanoyl-UDP-glucosyltransferase (diglucosyl) | UDP-glucose + Monoglucosyl-1,2 dianteisopentadecanoylglycerol <=> UDP + Diglucosyl-1,2 dianteisopentadecanoylglycerol | cytoplasm | - | COBRAProtein1100 | -
anteisopentadecanoyl-lipoteichoic acid synthesis (n=24), linked, unsubstituted | Diglucosyl-1,2 dianteisopentadecanoylglycerol + 24 CDP-glycerol <=> 24 CMP + Anteisopentadecanoyllipoteichoic acid (n=24), linked, unsubstituted | cytoplasm | 2.7.8.33, 2.7.8.35 | COBRAProtein1101 | -
anteisopentadecanoyl-lipoteichoic acid synthesis (n=24), linked, glucose substituted | 24 UDP-glucose + Anteisopentadecanoyllipoteichoic acid (n=24), linked, unsubstituted <=> 24 UDP + Anteisopentadecanoyllipoteichoic acid (n=24), linked, glucose substituted | cytoplasm | 2.4.1.187 | COBRAProtein1091 | -
anteisopentadecanoyl-lipoteichoic acid synthesis (n=24), linked, N-acetylglucosamine substituted | 24 UDP-N-acetyl-D-glucosamine + Anteisopentadecanoyllipoteichoic acid (n=24), linked, unsubstituted <=> 24 UDP + Anteisopentadecanoyllipoteichoic acid (n=24), linked, N-acetyl-D-glucosamine | cytoplasm | 2.7.8.0 | COBRAProtein1099 | -
isohexadecanoyl-UDP-glucosyltransferase (monoglucosyl) | UDP-glucose + 1,2-Diisohexadecanoyl-sn-glycerol <=> UDP + Monoglucosyl-1,2 diisohexadecanoylglycerol | cytoplasm | 2.4.1.315 | COBRAProtein500 | -
isohexadecanoyl-UDP-glucosyltransferase (diglucosyl) | UDP-glucose + Monoglucosyl-1,2 diisohexadecanoylglycerol <=> UDP + Diglucosyl-1,2 diisohexadecanoylglycerol | cytoplasm | - | COBRAProtein1100 | -
isohexadecanoyl-lipoteichoic acid synthesis (n=24), linked, unsubstituted | Diglucosyl-1,2 diisohexadecanoylglycerol + 24 CDP-glycerol <=> 24 CMP + Isohexadecanoyllipoteichoic acid (n=24), linked, unsubstituted | cytoplasm | 2.7.8.33, 2.7.8.35 | COBRAProtein1101 | -
isohexadecanoyl-lipoteichoic acid synthesis (n=24), linked, glucose substituted | 24 UDP-glucose + Isohexadecanoyllipoteichoic acid (n=24), linked, unsubstituted <=> 24 UDP + Isohexadecanoyllipoteichoic acid (n=24), linked, glucose substituted | cytoplasm | 2.4.1.187 | COBRAProtein1091 | -
isohexadecanoyl-lipoteichoic acid synthesis (n=24), linked, N-acetylglucosamine substituted | 24 UDP-N-acetyl-D-glucosamine + Isohexadecanoyllipoteichoic acid (n=24), linked, unsubstituted <=> 24 UDP + Isohexadecanoyllipoteichoic acid (n=24), linked, N-acetyl-D-glucosamine | cytoplasm | 2.7.8.0 | COBRAProtein1099 | -
Poly(glycerol-phosphate) alpha-glucosyltransferase | 45 UDP-glucose + Prenol-45n teichoic acid <=> 45 UDP + Prenol-45n teichoic acid-glucose substituted | cytoplasm | 2.4.1.52 | - | -
alpha-galactosidase | H2O + Raffinose => D-Galactose + Sucrose | cytoplasm | 3.2.1.22 | COBRAProtein333 or COBRAProtein332 | -
alcohol dehydrogenase (NADP+) | H+ + NADPH + D-Glyceraldehyde <=> NADP+ + Glycerol | cytoplasm | 1.1.1.21 | - | -
palmitoyl-cardiolipin synthase | 2 Phosphatidylglycerol dihexadecanoyl <=> Glycerol + Palmitoylcardiolipin (B. subtilis) | cytoplasm | 2.7.8.0 | COBRAProtein506 or COBRAProtein505 or COBRAProtein504 or COBRAProtein503 | -
myristoyl-cardiolipin synthase | 2 Phosphatidylglycerol ditetradecanoyl <=> Glycerol + Myristoylcardiolipin (B. subtilis) | cytoplasm | 2.7.8.0 | COBRAProtein506 or COBRAProtein505 or COBRAProtein504 or COBRAProtein503 | -
stearoyl-cardiolipin synthase | 2 Phosphatidylglycerol dioctadecanoyl <=> Glycerol + Stearoylcardiolipin (B. subtilis) | cytoplasm | 2.7.8.0 | COBRAProtein506 or COBRAProtein505 or COBRAProtein504 or COBRAProtein503 | -
isoheptadecanoyl-cardiolipin synthase | 2 Diisoheptadecanoylphosphatidylglycerol <=> Glycerol + Isoheptadecanoylcardiolipin (B. subtilis) | cytoplasm | 2.7.8.0 | COBRAProtein506 or COBRAProtein505 or COBRAProtein504 or COBRAProtein503 | -
anteisoheptadecanoyl-cardiolipin synthase | 2 Dianteisoheptadecanoylphosphatidylglycerol <=> Glycerol + Anteisoheptadecanoylcardiolipin (B. subtilis) | cytoplasm | 2.7.8.0 | COBRAProtein506 or COBRAProtein505 or COBRAProtein504 or COBRAProtein503 | -
isopentadecanoyl-cardiolipin synthase | 2 Diisopentadecanoylphosphatidylglycerol <=> Glycerol + Isopentadecanoylcardiolipin (B. subtilis) | cytoplasm | 2.7.8.0 | COBRAProtein506 or COBRAProtein505 or COBRAProtein504 or COBRAProtein503 | -
anteisopentadecanoyl-cardiolipin synthase | 2 Dianteisopentadecanoylphosphatidylglycerol <=> Glycerol + Anteisopentadecanoylcardiolipin (B. subtilis) | cytoplasm | 2.7.8.0 | COBRAProtein506 or COBRAProtein505 or COBRAProtein504 or COBRAProtein503 | -
ribonucleoside-triphosphate reductase | thioredoxindithiol + GTP <=> H2O + thioredoxindisulfide + dGTP | cytoplasm | 1.17.4.2 | - | -
uridine kinase | dGTP + Cytidine => H+ + CMP + dGDP | cytoplasm | 2.7.1.48 | COBRAProtein705 | -
guanylate kinase | ATP + dGMP <=> ADP + dGDP | cytoplasm | 2.7.4.8 | COBRAProtein679 | -
nucleoside-diphosphate kinase | ATP + dGDP => ADP + dGTP | cytoplasm | 2.7.4.6 | COBRAProtein677 | -
uridine kinase | dGTP + Uridine => H+ + dGDP + UDP-N-acetylmuramoyl-L-alanyl-D-glutamyl-meso-2,6-diaminopimeloyl-D-alanyl-D-alanine | cytoplasm | 2.7.1.48 | COBRAProtein705 | -
pyruvate kinase | H+ + Phosphoenolpyruvate + dGDP => Pyruvate + dGTP | cytoplasm | 2.7.1.40 | COBRAProtein258 or COBRAProtein259 | -
4-hydroxy-tetrahydrodipicolinate synthase | Pyruvate + L-Aspartate4-semialdehyde => H2O + (2S,4S)-4-Hydroxy-2,3,4,5-tetrahydrodipicolinate | cytoplasm | 4.3.3.7 | COBRAProtein1036 | -
2,3,4,5-tetrahydrodipicolinate:NAD+ 4-oxidoreductase | NADH + H+ + (2S,4S)-4-Hydroxy-2,3,4,5-tetrahydrodipicolinate => NAD+ + H2O + 2,3,4,5-Tetrahydrodipicolinate | cytoplasm | 1.17.1.8 | COBRAProtein23 | -
2,3,4,5-tetrahydrodipicolinate:NADP+ 4-oxidoreductase | H+ + NADPH + (2S,4S)-4-Hydroxy-2,3,4,5-tetrahydrodipicolinate => H2O + NADP+ + 2,3,4,5-Tetrahydrodipicolinate | cytoplasm | 1.17.1.8 | COBRAProtein23 | -
4-hydroxy-2-oxovalerate aldolase | Pyruvate + Acetaldehyde <=> 4-Hydroxy-2-oxopentanoate | cytoplasm | 4.1.3.39 | COBRAProtein1040 or COBRAProtein1041 | -
pyruvate dehydrogenase | NAD+ + Pyruvate + CoA => NADH + CO2 + Acetyl-CoA | cytoplasm | - | COBRAProtein1116 and COBRAProtein1051 and COBRAProtein1052 and (COBRAProtein1061 or COBRAProtein1062) and COBRAProtein57 | -
Acetyl-CoA:D-glucosamine-1-phosphate N-acetyltransferase|glucosamine-1-phosphate N-acetyltransferase|Acetyl-CoA:D-glucosamine-1-phosphate N-acetyltransferase|G1PACT|acetyltransferase|glucosamine-1-phosphateN-acetyltransferase | Acetyl-CoA + alpha-D-Glucosamine1-phosphate => H+ + CoA + N-Acetyl-D-glucosamine1-phosphate | cytoplasm | 2.3.1.157 | COBRAProtein351 | -
UTP:N-acetyl-alpha-D-glucosamine-1-phosphate uridylyltransferase|UDP-N-acetylglucosamine diphosphorylase|UTP:N-acetyl-alpha-D-glucosamine-1-phosphate uridylyltransferase|UAGDP|UDP-N-acetylglucosamine pyrophosphorylase|UDP-N-acetylglucosaminediphosphorylase|udp-n-acetylglucosamine pyrophosphorylase | UTP + N-Acetyl-D-glucosamine1-phosphate <=> Diphosphate + UDP-N-acetyl-D-glucosamine | cytoplasm | 2.7.7.23 | COBRAProtein351 | -
UDP-N-acetylglucosamine 1-carboxyvinyltransferase (murA) | Phosphoenolpyruvate + UDP-N-acetyl-D-glucosamine => Orthophosphate + UDP-N-acetyl-3-(1-carboxyvinyl)-D-glucosamine | cytoplasm | 2.5.1.7 | COBRAProtein355 or COBRAProtein354 | -
UDP-N-acetylmuramate dehydrogenase | H+ + NADPH + UDP-N-acetyl-3-(1-carboxyvinyl)-D-glucosamine => NADP+ + UDP-N-acetylmuramate | cytoplasm | 1.3.1.98 | COBRAProtein356 | -
UDP-N-acetylmuramate dehydrogenase | NADH + H+ + UDP-N-acetyl-3-(1-carboxyvinyl)-D-glucosamine => NAD+ + UDP-N-acetylmuramate | cytoplasm | 1.3.1.98 | COBRAProtein356 | -
uridine 5'-diphospho-N-acetylglucosamine-4-epimerase | UDP-N-acetyl-D-glucosamine => UDP-N-acetyl-D-galactosamine | cytoplasm | 5.1.3.7 | - | -
UDP-N-acetyl-D-glucosamine 2-epimerase|UDP-N-acetyl-D-glucosamine 2-epimerase (Hydrolysis) | H2O + UDP-N-acetyl-D-glucosamine <=> H+ + UDP + N-Acetyl-D-mannosamine | cytoplasm | 5.1.3.14 | COBRAProtein352 | -
3-Hydroxy-2-methylpropanoate:NAD+ oxidoreductase|3-hydroxyisobutyrate dehydrogenase|3-hydroxyacyl-CoA dehydrogenase | H2O + Acetyl-CoA + Acetoacetyl-CoA => H+ + CoA + (S)-3-Hydroxy-3-methylglutaryl-CoA | cytoplasm | 4.2.1.17 | COBRAProtein110 | -
hydroxymethylglutaryl-CoA lyase | (S)-3-Hydroxy-3-methylglutaryl-CoA => Acetyl-CoA + Acetoacetate | cytoplasm | 4.1.3.4 | COBRAProtein484 or COBRAProtein483 | -
Acetyl-CoA:carbon-dioxide ligase (ADP-forming) | Acetyl-CoA + Carboxybiotin-carboxyl-carrier protein <=> Malonyl-CoA + Holo-[carboxylase] | cytoplasm | 6.4.1.2 | COBRAProtein1109 and COBRAProtein464 and COBRAProtein465 and COBRAProtein467 and COBRAProtein468 | -
acetyl-CoA:carbon-dioxide ligase (ADP-forming) | ATP + HCO3- + Holo-[carboxylase] <=> H+ + ADP + Orthophosphate + Carboxybiotin-carboxyl-carrier protein | cytoplasm | 6.3.4.14 | COBRAProtein1109 or COBRAProtein464 or COBRAProtein1110 | -
3-hydroxybutyrate dehydrogenase (bdh) | NADH + H+ + Acetoacetate <=> NAD+ + (R)-3-Hydroxybutanoate | cytoplasm | 1.1.1.30 | COBRAProtein486 or COBRAProtein485 | -
Tr12 | H+ [cytoplasm] + (R)-3-Hydroxybutanoate [cytoplasm] <=> H+_e [extracellular] + (R)-3-Hydroxybutanoate_e [extracellular] | several | - | - | -
butanoate transport in via proton symport | H+_e [extracellular] + Butanoicacid_e [extracellular] <=> H+ [cytoplasm] + Butanoicacid [cytoplasm] | several | - | COBRAProtein857 | -
butyrate kinase | ATP + Butanoicacid => ADP + Butanoylphosphate | cytoplasm | 2.7.2.7 | COBRAProtein385 | - Closed in the default model.
glucose:H(+) symporter | H+_e [extracellular] + D-Glucose_e [extracellular] => H+ [cytoplasm] + D-Glucose [cytoplasm] | several | - | COBRAProtein874 or COBRAProtein872 or COBRAProtein873 | -
alpha-D-Glucose aldose-ketose-isomerase | D-Glucose <=> D-Fructose | cytoplasm | 5.3.1.5 | COBRAProtein318 | -
fructokinase (scrK) | ATP + D-Fructose => H+ + ADP + D-Fructose6-phosphate | cytoplasm | 2.7.1.4 | COBRAProtein327 or COBRAProtein326 or COBRAProtein328 | -
D-glucose-6-phosphate aldose-ketose-isomerase | D-Glucose6-phosphate <=> D-Fructose6-phosphate | cytoplasm | 5.3.1.9 | COBRAProtein242 | -
beta-D-Glucose 6-phosphate ketol-isomerase | beta-D-Glucose6-phosphate <=> D-Fructose6-phosphate | cytoplasm | 5.3.1.9 | COBRAProtein242 | -
6-phosphofructokinase | ATP + D-Fructose6-phosphate => H+ + ADP + D-Fructose1,6-bisphosphate | cytoplasm | 2.7.1.11 | COBRAProtein243 | -
fructose-bisphosphate aldolase | D-Fructose1,6-bisphosphate <=> D-Glyceraldehyde3-phosphate + Dihydroxyacetonephosphate | cytoplasm | 4.1.2.13 | COBRAProtein245 | -
triosephosphate isomerase (TIM) | D-Glyceraldehyde3-phosphate <=> Dihydroxyacetonephosphate | cytoplasm | 5.3.1.1 | COBRAProtein250 | -
fructose-bisphosphate aldolase | D-Fructose1-phosphate <=> Dihydroxyacetonephosphate + D-Glyceraldehyde | cytoplasm | 4.1.2.13 | COBRAProtein245 | -
aldehyde dehydrogenase (NAD+) | NAD+ + H2O + D-Glyceraldehyde => NADH + 2 H+ + D-Glycerate | cytoplasm | 1.2.1.3 | COBRAProtein85 or COBRAProtein84 or COBRAProtein83 | -
tartrate decarboxylase | H+ + L-tartarate <=> CO2 + D-Glycerate | cytoplasm | 4.1.1.73 | COBRAProtein210 | -
glycerate kinase | ATP + D-Glycerate => H+ + ADP + 3-Phospho-D-glycerate | cytoplasm | 2.7.1.31 | COBRAProtein381 | -
D-3-phosphoglycerate dehydrogenase (serA) | NAD+ + 3-Phospho-D-glycerate => NADH + H+ + 3-Phosphonooxypyruvate | cytoplasm | 1.1.1.95 | COBRAProtein44 or COBRAProtein43 | -
phosphoglycerate kinase (pgk) | ADP + 3-Phospho-D-glyceroylphosphate <=> ATP + 3-Phospho-D-glycerate | cytoplasm | 2.7.2.3 | COBRAProtein253 | -
phosphoglycerate mutase | 2-Phospho-D-glycerate <=> 3-Phospho-D-glycerate | cytoplasm | 5.4.2.11, 5.4.2.12 | - | -
glyoxylate reductase | NADH + H+ + Hydroxypyruvate <=> NAD+ + D-Glycerate | cytoplasm | 1.1.1.26 | COBRAProtein417 | -
glycerate 2-kinase | ATP + D-Glycerate => H+ + ADP + 2-Phospho-D-glycerate | cytoplasm | 2.7.1.165 | COBRAProtein381 | -
enolase (eno) | 2-Phospho-D-glycerate <=> H2O + Phosphoenolpyruvate | cytoplasm | 4.2.1.11 | COBRAProtein257 | -
pyruvate kinase (pyk) | H+ + ADP + Phosphoenolpyruvate => Pyruvate + ATP | cytoplasm | 2.7.1.40 | COBRAProtein259 or COBRAProtein258 | -
pyruvate kinase | H+ + Phosphoenolpyruvate + dADP => Pyruvate + dATP | cytoplasm | 2.7.1.40 | COBRAProtein258 or COBRAProtein259 | -
uridine kinase | dATP + Cytidine => H+ + CMP + dADP | cytoplasm | 2.7.1.48 | COBRAProtein705 | -
adenylate kinase | ATP + dAMP <=> ADP + dADP | cytoplasm | 2.7.4.3 | COBRAProtein525 | -
nucleoside-diphosphate kinase | ATP + dADP => ADP + dATP | cytoplasm | 2.7.4.6 | COBRAProtein677 | - Closed in the default model.
uridine kinase | dATP + Uridine => H+ + dADP + UDP-N-acetylmuramoyl-L-alanyl-D-glutamyl-meso-2,6-diaminopimeloyl-D-alanyl-D-alanine | cytoplasm | 2.7.1.48 | COBRAProtein705 | -
ribonucleoside-triphosphate reductase | ATP + thioredoxindithiol <=> H2O + thioredoxindisulfide + dATP | cytoplasm | 1.17.4.2 | - | -
PTS system, glucose-specific IIA component | Phosphoenolpyruvate [cytoplasm] + D-Glucose_e [extracellular] => Pyruvate [cytoplasm] + D-Glucose6-phosphate [cytoplasm] | several | 2.7.1.199 | COBRAProtein809 or COBRAProtein246 | -
PTS system, fructose-specific IIC component | Phosphoenolpyruvate [cytoplasm] + D-Fructose_e [extracellular] => Pyruvate [cytoplasm] + D-Fructose1-phosphate [cytoplasm] | several | 2.7.1.202 | COBRAProtein814 or COBRAProtein810 or COBRAProtein811 or COBRAProtein812 or COBRAProtein813 | -
1-phosphofructokinase | ATP + D-Fructose1-phosphate => H+ + ADP + D-Fructose1,6-bisphosphate | cytoplasm | 2.7.1.56 | COBRAProtein324 | -
PTS system, N-acetylglucosamine-specific IIC component | Phosphoenolpyruvate [cytoplasm] + N-Acetyl-D-glucosamine_e [extracellular] => Pyruvate [cytoplasm] + N-Acetyl-D-glucosamine6-phosphate [cytoplasm] | several | 2.7.1.193 | COBRAProtein816 | -
glycerone-phosphate phosphate-lyase (methylglyoxal-forming) | Dihydroxyacetonephosphate => Orthophosphate + Methylglyoxal | cytoplasm | 4.2.3.3 | COBRAProtein371 | -
glycerol-3-phosphate dehydrogenase | NAD+ + sn-Glycerol3-phosphate <=> NADH + H+ + Dihydroxyacetonephosphate | cytoplasm | 1.1.1.94 | COBRAProtein488 | -
quinolinate synthase | Dihydroxyacetonephosphate + Iminoaspartate => 2 H2O + Orthophosphate + Pyridine-2,3-dicarboxylate | cytoplasm | 2.5.1.72 | COBRAProtein540 | -
alkaline phosphatase D | H2O + Dihydroxyacetonephosphate => Orthophosphate + Glycerone | cytoplasm | 3.1.3.1 | COBRAProtein587 or COBRAProtein528 or COBRAProtein529 | -
glyceraldehyde 3-phosphate dehydrogenase (gapA) | NAD+ + Orthophosphate + D-Glyceraldehyde3-phosphate <=> NADH + H+ + 3-Phospho-D-glyceroylphosphate | cytoplasm | 1.2.1.12 | COBRAProtein252 or COBRAProtein251 | -
transketolase (tktA, tktB) | D-Erythrose4-phosphate + D-Xylulose5-phosphate <=> D-Glyceraldehyde3-phosphate + D-Fructose6-phosphate | cytoplasm | 2.2.1.1 | COBRAProtein297 or COBRAProtein296 | 17086410, 13664899, 193830